Cyanoamino acid metabolism in Chlamydia psittaci 02DC15
Subsystem of Path2Models BMID000000142351, a genome-scale metabolic model of Chlamydia psittaci 02DC15. It holds 1 reaction and 1 gene.
The model assigns no subsystems; reactions are grouped by the KEGG pathway of their KEGG reaction, so a group may be only a fragment of its pathway. Arrows are two-way because the pipeline did not curate directions.

1. 5,10-Methylenetetrahydrofolate:glycine hydroxymethyltransferase, EC 2.1.2.1
   (6R)-5,10-methylenetetrahydrofolate + H2O + glycine <-> L-serine + (6S)-5,6,7,8-tetrahydrofolate  (intracellular)
   Genes: CPS0B_0252